One subsystem of EMBL GEMs Wolbachia endosymbiont of Onchocerca ochengi wOo, a genome-scale metabolic model of Wolbachia endosymbiont of Onchocerca ochengi wOo: 11 reactions and 4 genes.
The model file names no subsystems; reactions are grouped by the subsystem or pathway that their identifiers have in BiGG, VMH, KEGG or MetaCyc, so a group may be only a fragment of its pathway.

- N2-Acetyl-L-ornithine + 2-Oxoglutarate <=> N-Acetyl-L-glutamate 5-semialdehyde + L-Glutamate in the cytosol. Acetylornithine transaminase (EC 2.6.1.11), no gene assigned.
- N-Acetyl-L-glutamate 5-semialdehyde + Nicotinamide adenine dinucleotide phosphate + Phosphate <=> N-Acetyl-L-glutamyl 5-phosphate + H+ + Nicotinamide adenine dinucleotide phosphate - reduced in the cytosol. N-acetyl-g-glutamyl-phosphate reductase (EC 1.2.1.38), no gene assigned.
- N-Acetyl-L-glutamate 5-semialdehyde + H2O => Acetate + L-Glutamate 5-semialdehyde in the cytosol. N-acetylornithine deacetylase, no gene assigned.
- L-Glutamate 5-semialdehyde => 1-Pyrroline-5-carboxylate + H+ + H2O in the cytosol. L-glutamate 5-semialdehyde dehydratase (spontaneous), spontaneous (no gene).
- 1-Pyrroline-5-carboxylate + 2 H2O + Nicotinamide adenine dinucleotide => L-Glutamate + H+ + Nicotinamide adenine dinucleotide - reduced in the cytosol. 1-pyrroline-5-carboxylate dehydrogenase (EC 1.5.1.12), encoded by WP_014869161.1.
- Acetyl-CoA + L-Glutamate => N-Acetyl-L-glutamate + Coenzyme A + H+ in the cytosol. N-acetylglutamate synthase (EC 2.3.1.1), no gene assigned.
- N-Acetyl-L-glutamate + ATP => N-Acetyl-L-glutamyl 5-phosphate + ADP in the cytosol. Acetylglutamate kinase (EC 2.7.2.8), encoded by WP_044135484.1.
- L-Arginine + H+ => Agmatine + CO2 in the cytosol. Arginine decarboxylase (EC 4.1.1.19), no gene assigned.
- 2 ATP + L-Glutamine + H2O + Bicarbonate => 2 ADP + Carbamoyl phosphate + L-Glutamate + 2 H+ + Phosphate in the cytosol. Carbamoyl-phosphate synthase (glutamine-hydrolysing) (EC 6.3.5.5), encoded by WP_014869266.1 or WP_014869310.1 or (WP_014869266.1 and WP_014869310.1).
- 2-Oxoglutarate + Ornithine => L-Glutamate + L-Glutamate 5-semialdehyde in the cytosol. Ornithine transaminase (EC 2.6.1.13), no gene assigned.
- Flavin adenine dinucleotide oxidized + L-Proline => 1-Pyrroline-5-carboxylate + Flavin adenine dinucleotide reduced + H+ in the cytosol. Proline dehydrogenase (EC 1.5.99.8), encoded by WP_014869161.1.

Genes: WP_044135484.1, WP_014869266.1, WP_014869310.1, WP_014869161.1

Subsystem: Arginine and proline metabolism